blankName (saracardoso/Metabolic_Models): Steroid metabolism
Organism: Homo sapiens
73 reactions and 92 genes.

- 3alpha,7alpha,12alpha-trihydroxy-5beta-cholest-24-enoyl-CoA + H2O -> (24R,25R)3alpha,7alpha,12alpha,24-tetrahydroxy-5beta-cholestanoyl-CoA in the mitochondria. MAR01644 (EC 4.2.1.107), encoded by ACAA1 and EHHADH and HSD17B4. PMID 10709654. KEGG R04813.
- (24R,25R)3alpha,7alpha,12alpha,24-tetrahydroxy-5beta-cholestanoyl-CoA + NAD+ <-> 3alpha,7alpha,12alpha-trihydroxy-5beta-24-oxocholestanoyl-CoA + H+ + NADH in the mitochondria. MAR01651 (EC 1.1.1.35, 1.1.1.211), encoded by HSD17B10 and HADHA and HADH. PMID 10709654. KEGG R04812.
- cholesterol-sulfate + H2O -> cholesterol + H+ + sulfate in the cytosol. MAR01920 (EC 3.1.6.2), encoded by STS. PMID 1606923, 10049998. KEGG R08941; MetaNetX MNXR104607, MNXR112432. Closed in the default model.
- cholesterol + STAR -> cholesterol-STAR in the cytosol. MAR01924, encoded by STARD7 or STARD8 or STARD13 or STAR or STARD9 or STARD4 or STARD5 or STARD6 or STARD10. PMID 15897605. Closed in the default model.
- cholesterol-STAR -> cholesterol + STAR in the mitochondria. MAR01926, no gene assigned. PMID 16973755. Closed in the default model.
- cholesterol + H+ + NADPH + O2 -> 22beta-hydroxycholesterol + H2O + NADP+ in the mitochondria. MAR01927 (EC 1.14.13.-), encoded by COQ6 or CYP2E1 or CYP4V2. PMID 9578606, 3024157. KEGG R02723; MetaNetX MNXR107692, MNXR124738. Closed in the default model.
- 22beta-hydroxycholesterol + H+ + NADPH + O2 -> 20alpha,22beta dihydroxycholesterol + H2O + NADP+ in the mitochondria. MAR01928 (EC 1.14.15.16), encoded by CYP11A1. PMID 3024157, 9578606. KEGG R04855; MetaNetX MNXR109168, MNXR124740. Closed in the default model.
- 20alpha,22beta dihydroxycholesterol + H+ + NADPH + O2 -> 2 H2O + isocaproic-aldehyde + NADP+ + pregnenolone in the mitochondria. MAR01929 (EC 1.14.15.16), encoded by CYP11A1. PMID 9578606, 3024157. KEGG R03933; MetaNetX MNXR108536. Closed in the default model.
- cholesterol + H+ + NADPH + 2 O2 -> 2 H2O + isocaproic-aldehyde + NADP+ + pregnenolone in the mitochondria. MAR07935 (EC 1.14.15.6), encoded by CYP11A1. MetaNetX MNXR102249.
- H+ + NADPH + O2 + pregnenolone -> 21-hydroxypregnenolone + H2O + NADP+ in the cytosol. Formation of 21-hydroxypregnenolone (EC 1.14.99.10), encoded by CYP21A2. KEGG R03784; MetaNetX MNXR108421. Closed in the default model.
- 21-hydroxypregnenolone + NAD+ -> 11-deoxycorticosterone + H+ + NADH in the cytosol. Formation of 11-deoxycorticosterone (EC 1.1.1.145, 5.3.3.1), encoded by HSD3B1 or HSD3B2. KEGG R04163; MetaNetX MNXR108701. Closed in the default model.
- 17alpha-hydroxypregnenolone + H+ + NADPH + O2 -> 17alpha,21-dihydroxypregnenolone + H2O + NADP+ in the cytosol. MAR01948 (EC 1.14.99.10), encoded by CYP21A2. KEGG R04675; MetaNetX MNXR109038. Closed in the default model.
- 17alpha,21-dihydroxypregnenolone + NAD+ -> 11-deoxycortisol + H+ + NADH in the cytosol. MAR01949 (EC 1.1.1.145, 5.3.3.1), encoded by HSD3B1 or HSD3B2. KEGG R04849; MetaNetX MNXR109163. Closed in the default model.
- cortisol + H2O + NADP+ -> 21-deoxycortisol + H+ + NADPH + O2 in the cytosol. MAR01990 (EC 1.14.99.10), encoded by CYP21A2. KEGG R02838; MetaNetX MNXR107766. Closed in the default model.
- 21-deoxycortisol + H2O + NADP+ -> 11beta-hydroxyprogesterone + H+ + NADPH + O2 in the cytosol. MAR01991 (EC 1.14.99.9), encoded by CYP17A1. KEGG R04852; MetaNetX MNXR109165. Closed in the default model.
- 11beta-hydroxyprogesterone + H+ + NADPH + O2 -> corticosterone + H2O + NADP+ in the cytosol. MAR01992 (EC 1.14.99.10), encoded by CYP21A2. KEGG R03849; MetaNetX MNXR108474.
- 3alpha-hydroxy-5alpha-pregnan-20-one + NADP+ <-> 5alpha-pregnane-3,20-dione + H+ + NADPH in the cytosol. MAR02003 (EC 1.1.1.213), encoded by AKR1C2 or AKR1C1 or AKR1C3 or AKR1C4. KEGG R08957; MetaNetX MNXR110839.
- 5alpha-pregnane-3,20-dione + NADP+ <-> H+ + NADPH + progesterone in the cytosol. MAR02002 (EC 1.3.1.30), encoded by SRD5A3 or SRD5A1 or SRD5A2. Rhea 21955, 21952; KEGG R02208; MetaNetX MNXR107374.
- H+ + NADPH + O2 + progesterone -> 11beta-hydroxyprogesterone + H2O + NADP+ in the cytosol. MAR01993 (EC 1.14.15.4), encoded by CYP11B1 or CYP11B2. KEGG R02218; MetaNetX MNXR107383.
- H+ + NADPH + O2 + progesterone -> 11-deoxycorticosterone + H2O + NADP+ in the cytosol. MAR02007 (EC 1.14.99.10), encoded by CYP21A2. PMID 3487786, 3038528. MetaNetX MNXR123737.
- H+ + NADPH + progesterone -> 20alpha-hydroxy-4-pregnen-3-one + NADP+ in the cytosol. MAR07976, encoded by AKR1C1. KEGG R02209; MetaNetX MNXR95667.
- 20alpha-hydroxy-4-pregnen-3-one + NAD+ -> H+ + NADH + progesterone in the cytosol. MAR10066, encoded by AKR1C1. PMID 11013348, 6935192, 10557352, 8172618. KEGG R02207. Closed in the default model.
- 5alpha-pregnane-3,20-dione + H+ + NADH <-> allopregnanolone + NAD+ in the cytosol. MAR02004 (EC 1.1.1.50), encoded by AKR1C4. PMID 12416991. MetaNetX MNXR103630.
- allopregnanolone + H+ + NADH + O2 -> 21-hydroxyallopregnanolone + H2O + NAD+ in the cytosol. MAR02005 (EC 1.14.99.10), encoded by CYP21A2. PMID 12376740. MetaNetX MNXR103631.
- 11-deoxycorticosterone + H+ + NADPH + O2 -> corticosterone + H2O + NADP+ in the mitochondria. MAR02009 (EC 1.14.15.4), encoded by CYP11B1 or CYP11B2. PMID 2592361, 1741400. MetaNetX MNXR124770. Closed in the default model.
- corticosterone + H+ + NADPH + O2 -> 18-hydroxycorticosterone + H2O + NADP+ in the mitochondria. MAR02010 (EC 1.14.15.5), encoded by CYP11B2. PMID 2592361, 2256920. MetaNetX MNXR124768. Closed in the default model.
- 18-hydroxycorticosterone + H+ + NADPH + O2 -> aldosterone + 2 H2O + NADP+ in the mitochondria. MAR02011 (EC 1.14.15.5), encoded by CYP11B2. PMID 2592361, 2256920. MetaNetX MNXR124766. Closed in the default model.
- bilirubin + 2 UDP-glucuronate -> bilirubin-bisglucuronoside + 2 UDP in the endoplasmic reticulum. MAR04766 (EC 2.4.1.17), encoded by UGT2B10 or UGT2A3 or UGT2B28 or UGT3A1 or UGT2B4 or UGT1A6 or UGT3A2 or UGT2B7 or UGT2A1 or UGT2B15 or UGT2B17 or UGT2B11 or UGT1A5 or UGT1A9 or UGT1A1 or UGT1A8 or UGT1A10 or UGT1A3 or UGT1A7 or UGT1A4. PMID 10575553, 12920162, 16399341. KEGG R02389; MetaNetX MNXR105097, MNXR107483. Closed in the default model.
- 2 3,5-diiodo-L-tyrosine + H2O2 -> dehydroalanine + 2 H2O + thyroxine in the cytosol. MAR06795 (EC 1.11.1.8), encoded by TPO. KEGG R03208; MetaNetX MNXR108021. Closed in the default model.
- 3,5-diiodo-L-tyrosine + 3-iodo-L-tyrosine + H2O2 -> dehydroalanine + 2 H2O + triiodothyronine in the cytosol. MAR06796 (EC 1.11.1.8), encoded by TPO. Closed in the default model.
- NAD+ + pregnenolone -> H+ + NADH + progesterone in the cytosol. MAR07930 (EC 5.3.3.1), encoded by HSD3B1 or HSD3B2. KEGG R02216; MetaNetX MNXR100726. Closed in the default model.
- 11-deoxycorticosterone + H+ + NADPH + 2 O2 -> aldosterone + 2 H2O + NADP+ in the mitochondria. MAR07934 (EC 1.14.15.5), encoded by CYP11B2. MetaNetX MNXR102252.
- 17alpha-hydroxypregnenolone + H+ + NADPH + 0.5 O2 -> acetaldehyde + dehydroepiandrosterone + H2O + NADP+ in the endoplasmic reticulum. MAR07936 (EC 1.14.99.9), encoded by CYP17A1. MetaNetX MNXR102254.
- dehydroepiandrosterone + NAD+ -> 4-androstene-3,17-dione + H+ + NADH in the endoplasmic reticulum. MAR07954 (EC 5.3.3.1), encoded by HSD3B1 or HSD3B2. KEGG R01837; MetaNetX MNXR100727. Closed in the default model.
- 4-androstene-3,17-dione + NADPH + 2 O2 -> estrone + formate + 2 H2O + NADP+ in the endoplasmic reticulum. MAR07940, encoded by CYP3A43 or CYP2D6 or CYP3A5 or CYP2C18 or CYP2E1 or CYP2J2 or CYP19A1 or CYP1B1 or CYP2C9 or CYP2C8 or CYP1A1 or CYP1A2 or CYP4B1 or CYP2U1 or CYP3A4 or CYP3A7 or CYP2S1 or CYP4F11 or CYP4Z1 or CYP4F12 or CYP4X1 or CYP4F8 or CYP2B6 or CYP2F1 or CYP2A13 or CYP2A7 or CYP2A6 or CYP3A7-CYP3A51P. MetaNetX MNXR102259. Closed in the default model.
- estrone + UDP-glucuronate -> estrone-glucuronide + UDP in the endoplasmic reticulum. MAR07962 (EC 2.4.1.17), encoded by UGT1A1 or UGT1A8 or UGT1A10. KEGG R02358; MetaNetX MNXR105096. Closed in the default model.
- estrone + H+ + NADH -> estradiol-17beta + NAD+ in the endoplasmic reticulum. MAR07968 (EC 1.1.1.62, 1.1.1.64), encoded by HSD17B6 or HSD17B2 or HSD17B1 or HSD17B7 or HSD17B12 or HSD17B11 or HSD17B8. KEGG R02352; MetaNetX MNXR100722. Closed in the default model.
- estradiol-17beta + UDP-glucuronate -> estradiol-17beta 3-glucuronide + UDP in the endoplasmic reticulum. MAR07648 (EC 2.4.1.17), encoded by UGT2B10 or UGT2A3 or UGT2B28 or UGT3A1 or UGT2B4 or UGT1A6 or UGT3A2 or UGT2B7 or UGT2A1 or UGT2B15 or UGT2B17 or UGT2B11 or UGT1A5 or UGT1A9 or UGT1A1 or UGT1A8 or UGT1A10 or UGT1A3 or UGT1A7 or UGT1A4. KEGG R03091; MetaNetX MNXR105102, MNXR107942.
- estradiol-17beta + H+ + NADPH + O2 -> estriol + H2O + NADP+ in the endoplasmic reticulum. ESTRr, no gene assigned.
- estriol + UDP-glucuronate -> 16-glucuronide-estriol + UDP in the endoplasmic reticulum. MAR07984 (EC 2.4.1.17), encoded by UGT2B28 or UGT2B4 or UGT1A1 or UGT1A8 or UGT1A10. KEGG R04683; MetaNetX MNXR105104. Closed in the default model.
- estrone [endoplasmic reticulum] + H+ [cytosol] + NADPH [endoplasmic reticulum] -> estradiol-17beta [endoplasmic reticulum] + NADP+ [endoplasmic reticulum]. MAR02041 (EC 1.1.1.62, 1.1.1.64), encoded by HSD17B6 or HSD17B2 or HSD17B1 or HSD17B7 or HSD17B12 or HSD17B11 or HSD17B8. PMID 19027824. KEGG R02353. Closed in the default model.
- estrone + H+ + NADPH -> estradiol-17beta + NADP+ in the endoplasmic reticulum. Testicular 17-Beta-Hydroxysteroid Dehydrogenase (EC 1.1.1.62), encoded by HSD17B7. PMID 12732193. MetaNetX MNXR100715.
- 4-androstene-3,17-dione + H+ + NADH -> NAD+ + testosterone in the endoplasmic reticulum. MAR07955 (EC 1.1.1.239), encoded by HSD17B6 or HSD17B2 or HSD17B8. KEGG R01836; MetaNetX MNXR100716. Closed in the default model.
- NADPH + 2 O2 + testosterone -> estradiol-17beta + formate + 2 H2O + NADP+ in the endoplasmic reticulum. MAR07941, encoded by CYP3A43 or CYP2D6 or CYP3A5 or CYP2C18 or CYP2E1 or CYP2J2 or CYP19A1 or CYP1B1 or CYP2C9 or CYP2C8 or CYP1A1 or CYP1A2 or CYP4B1 or CYP2U1 or CYP3A4 or CYP3A7 or CYP2S1 or CYP4F11 or CYP4Z1 or CYP4F12 or CYP4X1 or CYP4F8 or CYP2B6 or CYP2F1 or CYP2A13 or CYP2A7 or CYP2A6 or CYP3A7-CYP3A51P. MetaNetX MNXR102260. Closed in the default model.
- H+ + NADPH + O2 + testosterone -> 19-hydroxytestosterone + H2O + NADP+ in the endoplasmic reticulum. MAR07957 (EC 1.14.14.1), encoded by CYP3A43 or CYP2D6 or CYP3A5 or CYP2C18 or CYP2E1 or CYP2J2 or CYP19A1 or CYP1B1 or CYP2C9 or CYP2C8 or CYP1A1 or CYP1A2 or CYP4B1 or CYP2U1 or CYP3A4 or CYP3A7 or CYP2C19 or CYP2S1 or CYP4F11 or CYP4Z1 or CYP4F12 or CYP4X1 or CYP4F8 or CYP2B6 or CYP2F1 or CYP2A13 or CYP2A7 or CYP2A6 or CYP3A7-CYP3A51P. MetaNetX MNXR102285. Closed in the default model.
- H+ + NADPH + O2 + testosterone -> 6beta-hydroxytestosterone + H2O + NADP+ in the endoplasmic reticulum. MAR07958 (EC 1.14.14.1), encoded by CYP3A7 or CYP3A7-CYP3A51P. MetaNetX MNXR102287. Closed in the default model.
- testosterone + UDP-glucuronate -> testosterone glucuronide + UDP in the endoplasmic reticulum. MAR07959 (EC 2.4.1.17), encoded by UGT2B28 or UGT2B7 or UGT2B17 or UGT1A1 or UGT1A8 or UGT1A10. KEGG R02502; MetaNetX MNXR105099. Closed in the default model.
- 17alpha-hydroxypregnenolone + NAD+ -> 17alpha-hydroxyprogesterone + H+ + NADH in the endoplasmic reticulum. MAR07939 (EC 5.3.3.1), encoded by HSD3B1 or HSD3B2. KEGG R03327; MetaNetX MNXR100728. Closed in the default model.
- 17alpha-hydroxyprogesterone + H+ + NADPH + O2 -> 11-deoxycortisol + H2O + NADP+ in the endoplasmic reticulum. MAR07928 (EC 1.14.99.10), encoded by CYP21A2. MetaNetX MNXR102263. Closed in the default model.
- 17alpha-hydroxyprogesterone + H+ + NADPH + 0.5 O2 -> 4-androstene-3,17-dione + acetaldehyde + H2O + NADP+ in the endoplasmic reticulum. MAR07938 (EC 1.14.99.9), encoded by CYP17A1. MetaNetX MNXR102257. Closed in the default model.
- cortisone + H+ + NADPH -> cortisol + NADP+ in the endoplasmic reticulum. MAR07942 (EC 1.1.1.146), encoded by HSD11B1. KEGG R02836; MetaNetX MNXR100713. Closed in the default model.
- cortisol + H+ + NADPH -> 11beta-hydroxyandrost-4-ene-3,17-dione + acetaldehyde + H2O + NADP+ in the endoplasmic reticulum. RE2768R (EC 2.3.1.65), encoded by CYP17A1. PMID 10049998. MetaNetX MNXR103724.
- cortisone + H+ + NADH -> cortisol + NAD+ in the endoplasmic reticulum. MAR07943 (EC 1.1.1.-), encoded by HSD11B2. Rhea 50211, 50208; KEGG R02834; MetaNetX MNXR100714. Closed in the default model.
- estrone 3-sulfate + H2O -> estrone + H+ + sulfate in the endoplasmic reticulum. MAR07945 (EC 3.1.6.2), encoded by STS. Rhea 31056, 31055; KEGG R03980; MetaNetX MNXR104606. Closed in the default model.
- H2O + pregnenolone sulfate -> H+ + pregnenolone + sulfate in the endoplasmic reticulum. MAR07948 (EC 3.1.6.2), encoded by STS. KEGG R08942; MetaNetX MNXR104608. Closed in the default model.
- NAD+ + pregnenolone -> H+ + NADH + progesterone in the endoplasmic reticulum. MAR07931 (EC 5.3.3.1), encoded by HSD3B1 or HSD3B2. KEGG R02216; MetaNetX MNXR100726. Closed in the default model.
- H+ + NADPH + O2 + progesterone -> 11-deoxycorticosterone + H2O + NADP+ in the endoplasmic reticulum. MAR07932 (EC 1.14.99.10), encoded by CYP21A2. MetaNetX MNXR102262. Closed in the default model.
- H+ + NADPH + O2 + progesterone -> 17alpha-hydroxyprogesterone + H2O + NADP+ in the endoplasmic reticulum. MAR07937 (EC 1.14.99.9), encoded by CYP17A1. MetaNetX MNXR102256. Closed in the default model.
- cholesterol-sulfate + H2O -> cholesterol + H+ + sulfate in the endoplasmic reticulum. MAR07950 (EC 3.1.6.2), encoded by STS. KEGG R08941; MetaNetX MNXR104607. Closed in the default model.
- dehydroepiandrosterone sulfate + H2O -> dehydroepiandrosterone + H+ + sulfate in the endoplasmic reticulum. MAR07952 (EC 3.1.6.2), encoded by STS. KEGG R03404; MetaNetX MNXR104605. Closed in the default model.
- androsterone + UDP-glucuronate -> androsterone-glucuronide + UDP in the endoplasmic reticulum. MAR07965 (EC 2.4.1.17), encoded by UGT2B28 or UGT2B7 or UGT2B17 or UGT1A1 or UGT1A8 or UGT1A10. KEGG R02478; MetaNetX MNXR105098.
- androsterone + H+ + NADPH + 1.5 O2 -> 16alpha-hydroxydehydroepiandrosterone + 2 H2O + NADP+ in the endoplasmic reticulum. MAR07970 (EC 1.1.1.270), encoded by HSD17B7. MetaNetX MNXR100723.
- 16alpha-hydroxydehydroepiandrosterone + H+ + NADH -> 5alpha-androstane-3,17-dione + H2O + NAD+ in the endoplasmic reticulum. MAR07971 (EC 5.3.3.1), encoded by HSD3B1 or HSD3B2. MetaNetX MNXR100729.
- 16alpha-hydroxydehydroepiandrosterone + H+ + NADPH -> 5alpha-androstane-3,17-dione + H2O + NADP+ in the endoplasmic reticulum. MAR07972 (EC 5.3.3.1), encoded by HSD3B1 or HSD3B2. MetaNetX MNXR100730. Closed in the default model.
- 17alpha-hydroxypregnenolone + NAD+ -> 17alpha-hydroxyprogesterone + H+ + NADH in the cytosol. MAR07973 (EC 5.3.3.1), encoded by HSD3B1 or HSD3B2. KEGG R03327; MetaNetX MNXR100728. Closed in the default model.
- 17alpha-hydroxyprogesterone + H+ + NADPH + O2 -> 21-deoxycortisol + H2O + NADP+ in the cytosol. MAR01989 (EC 1.14.15.4), encoded by CYP11B1 or CYP11B2. KEGG R03329; MetaNetX MNXR108097. Closed in the default model.
- 5-alpha-dihydrotestosterone + PAPS -> 5alpha-dihydrotestosterone-sulfate + H+ + PAP in the cytosol. MAR07974 (EC 2.8.2.14), encoded by SULT2A1. MetaNetX MNXR95058. Closed in the default model.
- PAPS + testosterone -> H+ + PAP + testosterone sulfate in the cytosol. MAR07978 (EC 2.8.2.14), encoded by SULT2A1. MetaNetX MNXR104957. Closed in the default model.
- etiocholanolone + UDP-glucuronate -> etiocholan-3alpha-ol-17-one 3-glucuronide + UDP in the endoplasmic reticulum. MAR07980 (EC 2.4.1.17), encoded by UGT1A1 or UGT1A8 or UGT1A10. KEGG R04352; MetaNetX MNXR105103.
- 5-alpha-dihydrotestosterone + UDP-glucuronate -> 5alpha-dihydrotestosterone-glucuronide + UDP in the endoplasmic reticulum. MAR07987 (EC 2.4.1.17), encoded by UGT2B28 or UGT2B4 or UGT1A1 or UGT1A8 or UGT1A10. MetaNetX MNXR105105. Closed in the default model.
- bilirubin + UDP-glucuronate <-> bilirubin-monoglucuronoside + UDP in the endoplasmic reticulum. UDP-Glucuronosyltransferase 1-10 Precursor, Microsomal (EC 2.4.1.17), encoded by UGT1A8. PMID 7945246. MetaNetX MNXR96258.
- 4-androstene-3,17-dione + H+ + NADPH + O2 -> H2O + NADP+ + 19-Hydroxyandrost-4-Ene-3,17-Dione in the cytosol. Hydroxylation of Androst-4-Ene-3, 17-Dione (EC 1.14.14.1), encoded by CYP2D6. PMID 21962087. Closed in the default model.
- 16alpha-hydroxyestrone + H+ + NADH -> estriol + NAD+ in the endoplasmic reticulum. ESTR2r (EC 6.2.1.2), no gene assigned. Closed in the default model.